target_model_Cluster02_nrps_t1pks (kaist-sbml/gem): Metabolism of xenobiotics by cytochrome P450
Organism: an organism or community that the file does not name
29 reactions and 10 genes.

reaction | equation | compartment | EC | gene rule | PMID
R07100: trichloroethene:glutathione S-(1,2-dichlorovinyl)transferase | S-(1,2-Dichlorovinyl)glutathione + H+ + Chloride <=> trichloroethene + Reduced glutathione | cytoplasm | - | XNR_RS07385 or XNR_RS26330 or XNR_RS23985 or XNR_RS27410 or XNR_RS21335 or XNR_RS24540 or XNR_RS27710 | -
R07003: (1R)-glutathionyl-(2R)-hydroxy-1,2-dihydronaphthalene glutathione-lyase (epoxide-forming) | naphthalene 1,2-oxide + Reduced glutathione <=> (1R)-Glutathionyl-(2R)-hydroxy-1,2-dihydronaphthalene | cytoplasm | - | XNR_RS07385 or XNR_RS26330 or XNR_RS23985 or XNR_RS27410 or XNR_RS21335 or XNR_RS24540 or XNR_RS27710 | -
R07004: (1S)-hydroxy-(2S)-glutathionyl-1,2-dihydronaphthalene glutathione-lyase (epoxide-forming) | naphthalene 1,2-oxide + Reduced glutathione <=> (1S)-Hydroxy-(2S)-glutathionyl-1,2-dihydronaphthalene | cytoplasm | - | XNR_RS07385 or XNR_RS26330 or XNR_RS23985 or XNR_RS27410 or XNR_RS21335 or XNR_RS24540 or XNR_RS27710 | -
R09409: glutathione-S-transferase | 8,9-dihydro-8-(S-glutathionyl)-9-hydroxyaflatoxin B1 <=> aflatoxin B1 exo-8,9-epoxide + Reduced glutathione | cytoplasm | - | XNR_RS07385 or XNR_RS26330 or XNR_RS23985 or XNR_RS27410 or XNR_RS21335 or XNR_RS24540 or XNR_RS27710 | -
R09410: epoxide hydrolase | aflatoxin B1 exo-8,9-epoxide + H2O <=> aflatoxin B1 8,9-dihydrodiol | cytoplasm | - | XNR_RS05460 | -
R07023: 1-nitro-7-hydroxy-8-glutathionyl-7,8-dihydronaphthalene glutathione-lyase (epoxide-forming) | 1-Nitronaphthalene-7,8-oxide + Reduced glutathione <=> 1-Nitro-7-hydroxy-8-glutathionyl-7,8-dihydronaphthalene | cytoplasm | - | XNR_RS07385 or XNR_RS26330 or XNR_RS23985 or XNR_RS27410 or XNR_RS21335 or XNR_RS24540 or XNR_RS27710 | -
R07026: 1-nitro-5-glutathionyl-6-hydroxy-5,6-dihydronaphthalene glutathione-lyase (epoxide-forming) | 1-Nitronaphthalene-5,6-oxide + Reduced glutathione <=> 1-Nitro-5-glutathionyl-6-hydroxy-5,6-dihydronaphthalene | cytoplasm | - | XNR_RS07385 or XNR_RS26330 or XNR_RS23985 or XNR_RS27410 or XNR_RS21335 or XNR_RS24540 or XNR_RS27710 | -
R07025: 1-nitro-5-hydroxy-6-glutathionyl-5,6-dihydronaphthalene glutathione-lyase (epoxide-forming) | 1-Nitronaphthalene-5,6-oxide + Reduced glutathione <=> 1-Nitro-5-hydroxy-6-glutathionyl-5,6-dihydronaphthalene | cytoplasm | - | XNR_RS07385 or XNR_RS26330 or XNR_RS23985 or XNR_RS27410 or XNR_RS21335 or XNR_RS24540 or XNR_RS27710 | -
R07024: 1-nitro-7-glutathionyl-8-hydroxy-7,8-dihydronaphthalene glutathione-lyase (epoxide-forming) | Reduced glutathione + 1-Nitronaphthalene-7,8-oxide <=> 1-Nitro-7-glutathionyl-8-hydroxy-7,8-dihydronaphthalene | cytoplasm | - | XNR_RS07385 or XNR_RS26330 or XNR_RS23985 or XNR_RS27410 or XNR_RS21335 or XNR_RS24540 or XNR_RS27710 | -
R07116: 2-bromoacetaldehyde:glutathione S-(formylmethyl)transferase | bromide + H+ + S-(Formylmethyl)glutathione <=> Reduced glutathione + 2-Bromoacetaldehyde | cytoplasm | - | XNR_RS07385 or XNR_RS26330 or XNR_RS23985 or XNR_RS27410 or XNR_RS21335 or XNR_RS24540 or XNR_RS27710 | -
R07084: 7,8-dihydro-7-hydroxy-8-S-glutathionyl-benzo[a]pyrene hydrolase | H2O + 7,8-dihydro-7-hydroxy-8S-glutathionylbenzo[a]pyrene <=> Reduced glutathione + Benzo[a]pyrene-7,8-diol | cytoplasm | - | XNR_RS07385 or XNR_RS26330 or XNR_RS23985 or XNR_RS27410 or XNR_RS21335 or XNR_RS24540 or XNR_RS27710 | -
R07082: benzo[a]pyrene-7,8-oxide hydrolase | H2O + Benzo[a]pyrene-7,8-oxide <=> Benzo[a]pyrene-7,8-diol | cytoplasm | - | XNR_RS05460 | -
R07002: (1R)-hydroxy-(2R)-glutathionyl-1,2-dihydronaphthalene glutathione-lyase (epoxide-forming) | (1R,2S)-naphthalene 1,2-oxide + Reduced glutathione <=> (1R)-Hydroxy-(2R)-glutathionyl-1,2-dihydronaphthalene | cytoplasm | - | XNR_RS07385 or XNR_RS26330 or XNR_RS23985 or XNR_RS27410 or XNR_RS21335 or XNR_RS24540 or XNR_RS27710 | -
R07070: 2,3-dihydro-2-S-glutathionyl-3-hydroxy bromobenzene glutathione-lyase (epoxide-forming) | Bromobenzene-2,3-oxide + Reduced glutathione <=> 2,3-Dihydro-2-S-glutathionyl-3-hydroxy bromobenzene | cytoplasm | - | XNR_RS07385 or XNR_RS26330 or XNR_RS23985 or XNR_RS27410 or XNR_RS21335 or XNR_RS24540 or XNR_RS27710 | -
R07092: 1,1-dichloroethylene-epoxide:glutathione S-(chloroepoxyethyl)transferase [2-(S-glutathionyl)acetyl-chloride-forming] | Chloride + H+ + 2-(S-Glutathionyl)acetyl chloride <=> 1,1-Dichloroethylene epoxide + Reduced glutathione | cytoplasm | - | XNR_RS07385 or XNR_RS26330 or XNR_RS23985 or XNR_RS27410 or XNR_RS21335 or XNR_RS24540 or XNR_RS27710 | -
R07093: chloroacetyl-chloride:glutathione S-chloroacetyltransferase | S-(2-Chloroacetyl)glutathione + H+ + Chloride <=> Chloroacetyl chloride + Reduced glutathione | cytoplasm | - | XNR_RS07385 or XNR_RS26330 or XNR_RS23985 or XNR_RS27410 or XNR_RS21335 or XNR_RS24540 or XNR_RS27710 | -
R07091: S-(2,2-dichloro-1-hydroxy)ethyl-glutathione 2,2-dichloroacetaldehyde-lyase (glutathione-forming) | Reduced glutathione + 2,2-Dichloroacetaldehyde <=> S-(2,2-Dichloro-1-hydroxy)ethyl glutathione | cytoplasm | - | XNR_RS07385 or XNR_RS26330 or XNR_RS23985 or XNR_RS27410 or XNR_RS21335 or XNR_RS24540 or XNR_RS27710 | -
R07094: 2-(S-glutathionyl)acetyl-chloride:glutathione 2-(S-glutathionyl)acetyltransferase | H+ + Chloride + 2-(S-Glutathionyl)acetyl glutathione <=> 2-(S-Glutathionyl)acetyl chloride + Reduced glutathione | cytoplasm | - | XNR_RS07385 or XNR_RS26330 or XNR_RS23985 or XNR_RS27410 or XNR_RS21335 or XNR_RS24540 or XNR_RS27710 | -
R07113: 1,2-dibromoethane:glutathione ethylenetransferase (episulfonium-forming) | Glutathione episulfonium ion + 2 bromide + H+ <=> 1,2-dibromoethane + Reduced glutathione | cytoplasm | - | XNR_RS07385 or XNR_RS26330 or XNR_RS23985 or XNR_RS27410 or XNR_RS21335 or XNR_RS24540 or XNR_RS27710 | -
R07069: 3,4-dihydro-3-hydroxy-4-S-glutathionyl bromobenzene glutathione-lyase (epoxide-forming) | Bromobenzene-3,4-oxide + Reduced glutathione <=> 3,4-Dihydro-3-hydroxy-4-S-glutathionyl bromobenzene | cytoplasm | - | XNR_RS07385 or XNR_RS26330 or XNR_RS23985 or XNR_RS27410 or XNR_RS21335 or XNR_RS24540 or XNR_RS27710 | -
R07083: 4,5-dihydro-4-hydroxy-5-S-glutathionyl-benzo[a]pyrene glutathione-lyase (epoxide-forming) | Reduced glutathione + Benzo[a]pyrene-4,5-oxide <=> 4,5-Dihydro-4-hydroxy-5-S-glutathionyl-benzo[a]pyrene | cytoplasm | - | XNR_RS07385 or XNR_RS26330 or XNR_RS23985 or XNR_RS27410 or XNR_RS21335 or XNR_RS24540 or XNR_RS27710 | -
R07071: bromobenzene-3,4-oxide hydrolase | H2O + Bromobenzene-3,4-oxide <=> Bromobenzene-3,4-dihydrodiol | cytoplasm | - | XNR_RS05460 | -
R09443: microsomal epoxide hydrolase | 7,12-Dimethylbenz[a]anthracene 5,6-oxide + H2O <=> trans-5,6-Dihydro-5,6-dihydroxy-7,12-dimethylbenz[a]anthracene | cytoplasm | - | XNR_RS05460 | -
R07105: trichloroethanol:NAD+ oxidoreductase | H2O + NAD+ + 2,2,2-trichloroethanol <=> NADH + chloral hydrate + H+ | cytoplasm | - | XNR_RS12315 or XNR_RS28890 | -
R07027: 1-nitronaphthalene-5,6-oxide hydrolase | H2O + 1-Nitronaphthalene-5,6-oxide <=> 1-Nitro-5,6-dihydroxy-dihydronaphthalene | cytoplasm | - | XNR_RS05460 | -
R07072: bromobenzene-2,3-oxide hydrolase | H2O + Bromobenzene-2,3-oxide <=> Bromobenzene-2,3-dihydrodiol | cytoplasm | - | XNR_RS05460 | -
R09417: microsomal epoxide hydrolase | H2O + 1a,11b-Dihydro-4,9-dimethylbenz[a]anthra[3,4-b]oxirene <=> trans-3,4-Dihydro-3,4-dihydroxy-7,12-dimethylbenz[a]anthracene | cytoplasm | - | XNR_RS05460 | -
R07013: (1R,2S)-naphthalene 1,2-oxide hydrolase | H2O + (1R,2S)-naphthalene 1,2-oxide <=> 1,2-dihydronaphthalene-1,2-diol | cytoplasm | - | XNR_RS05460 | -
R07014: (1S,2R)-naphthalene 1,2-oxide hydrolase | H2O + naphthalene 1,2-oxide <=> 1,2-dihydronaphthalene-1,2-diol | cytoplasm | - | XNR_RS05460 | -

Genes: XNR_RS07385, XNR_RS26330, XNR_RS23985, XNR_RS27410, XNR_RS21335, XNR_RS24540, XNR_RS27710, XNR_RS05460, XNR_RS12315, XNR_RS28890